Methionine Metabolism in Achromobacter xylosoxidans
Subsystem of Achromobacter xylosoxidans GCA_001275875.1 (cristalzucsd/Achromobacter_xylosoxidans), a genome-scale metabolic model of Achromobacter xylosoxidans. It holds 17 reactions and 20 genes.
The model file names no subsystems; reactions are grouped by the subsystem or pathway that their identifiers have in BiGG, VMH, KEGG or MetaCyc, so a group may be only a fragment of its pathway.

1. Homoserine O-succinyltransferase, EC 2.3.1.46
   L-Homoserine + Succinyl-CoA -> O-Succinyl-L-homoserine + Coenzyme A  (cytoplasm)

2. O-succinylhomoserine lyase (L-cysteine), EC 2.5.1.48
   L-Cysteine + O-Succinyl-L-homoserine -> H+ + L-Cystathionine + Succinate  (cytoplasm)
   Genes: G_KOQ42662__46__1

3. Cystathionine b-lyase, EC 4.4.1.8
   L-Cystathionine + H2O -> Ammonium + Pyruvate + L-Homocysteine  (cytoplasm)
   Genes: G_KOQ44477__46__1 or G_KOQ36015__46__1 or G_KOQ37420__46__1 or G_KOQ44521__46__1

4. Methionine synthase, EC 2.1.1.13
   5-Methyltetrahydrofolate + L-Homocysteine -> H+ + L-Methionine + 5,6,7,8-Tetrahydrofolate  (cytoplasm)
   Genes: G_KOQ47078__46__1 or G_KOQ42391__46__1 or G_KOQ41621__46__1 or G_KOQ45322__46__1

5. Methionine adenosyltransferase, EC 2.5.1.6
   L-Methionine + ATP + H2O -> Phosphate + S-Adenosyl-L-methionine + Diphosphate  (cytoplasm)
   Genes: G_KOQ47180__46__1

6. Methionine oxidation 2 (spontaneous)
   L-Methionine + Hydrogen peroxide -> H2O + L-methionine-R-sulfoxide  (cytoplasm)
   Genes: G_KOQ34023__46__1 or G_KOQ47059__46__1

7. L-methionine-R-sulfoxide reductase, EC 1.8.4.14
   Reduced thioredoxin + L-methionine-R-sulfoxide -> L-Methionine + Oxidized thioredoxin + H2O  (cytoplasm)
   Genes: G_KOQ39712__46__1 or G_KOQ40565__46__1 or G_KOQ39174__46__1 or (G_KOQ39712__46__1 and G_KOQ40565__46__1) or G_KOQ36355__46__1 or G_KOQ32200__46__1

8. L-amino acid N-acyltransferase
   Acetyl-CoA + L-Methionine <-> H+ + N-Acetylmethionine + Coenzyme A  (cytoplasm)
   Genes: G_KOQ42281__46__1

9. Methionine oxidation (spontaneous)
   L-Methionine + Hydrogen peroxide -> H2O + L-Methionine Sulfoxide  (cytoplasm)
   Genes: G_KOQ37530__46__1

10. L-methionine-S-oxide reductase, EC 1.8.4.14, 1.8.4.13
   Reduced thioredoxin + L-Methionine Sulfoxide -> L-Methionine + Oxidized thioredoxin + H2O  (cytoplasm)
   Genes: G_KOQ39712__46__1 or G_KOQ40565__46__1 or G_KOQ39174__46__1 or (G_KOQ39712__46__1 and G_KOQ40565__46__1) or G_KOQ36355__46__1 or G_KOQ32200__46__1

11. S-adenosylhomocysteine nucleosidase, EC 3.2.2.9
   S-Adenosyl-L-homocysteine + H2O -> S-Ribosyl-L-homocysteine + Adenine  (cytoplasm)

12. S-ribosylhomocysteine cleavage enzyme, EC 4.4.1.21
   S-Ribosyl-L-homocysteine -> 4,5-dihydroxy-2,3-pentanedione + L-Homocysteine  (cytoplasm)

13. Autoinducer-2 kinase
   4,5-dihydroxy-2,3-pentanedione + ATP -> H+ + ADP + (4S)-4-hydroxy-5-phosphonooxypentane-2,3-dione  (cytoplasm)
   Genes: G_KOQ47017__46__1

14. Phospho-AI-2 isomerase
   (4S)-4-hydroxy-5-phosphonooxypentane-2,3-dione -> 3-hydroxy-5-phosphonooxypentane-2,4-dione  (cytoplasm)

15. 3-hydroxy-2,4-pentadione 5-phosphate thiolase
   3-hydroxy-5-phosphonooxypentane-2,4-dione + Coenzyme A -> Dihydroxyacetone phosphate + Acetyl-CoA  (cytoplasm)

16. 4,5-dihydroxy-2,3-pentanedione cyclization (spontaneous)
   4,5-dihydroxy-2,3-pentanedione -> (2R,4S)-2-methyl-2,4-dihydroxydihydrofuran-3-one  (cytoplasm)
   Genes: none (spontaneous)

17. (2R,4S)-2-methyl-2,3,3,4-tetrahydroxytetrahydrofuran synthesis (spontaneous)
   (2R,4S)-2-methyl-2,4-dihydroxydihydrofuran-3-one + H2O -> (2R,4S)-2-methyl-2,3,3,4-tetrahydroxytetrahydrofuran  (cytoplasm)
   Genes: none (spontaneous)